Steroid metabolism in Homo sapiens
Subsystem of ecModel (SysBioChalmers/EnzymeConstrained_humanModels), a genome-scale metabolic model of Homo sapiens. It holds 102 reactions and 41 genes.

1. HMR_1926
   cholesterol-STAR => cholesterol + STAR  (mitochondria)

2. (arm) (arm_HMR_1927)
   cholesterol + H+ + NADPH + O2 => pmet_HMR_1927  (mitochondria)
   Genes: COQ6 or CYP4V2

3. (No1) (HMR_1927No1)
   1.177e-05 prot_Q9Y2Z9 [extracellular] + pmet_HMR_1927 [mitochondria] => 22beta-hydroxycholesterol [mitochondria] + H2O [mitochondria] + NADP+ [mitochondria]
   Genes: COQ6

4. (No1) (HMR_1928No1)
   22beta-hydroxycholesterol [mitochondria] + H+ [mitochondria] + NADPH [mitochondria] + O2 [mitochondria] + 0.00017361 prot_P05108 [extracellular] => 20alpha,22beta dihydroxycholesterol [mitochondria] + H2O [mitochondria] + NADP+ [mitochondria]
   Genes: CYP11A1

5. (No1) (HMR_1929No1)
   20alpha,22beta dihydroxycholesterol [mitochondria] + H+ [mitochondria] + NADPH [mitochondria] + O2 [mitochondria] + 0.00017361 prot_P05108 [extracellular] => 2 H2O [mitochondria] + isocaproic-aldehyde [mitochondria] + NADP+ [mitochondria] + pregnenolone [mitochondria]
   Genes: CYP11A1

6. (No2) (HMR_1927No2)
   pmet_HMR_1927 [mitochondria] + 1.177e-05 prot_Q6ZWL3 [extracellular] => 22beta-hydroxycholesterol [mitochondria] + H2O [mitochondria] + NADP+ [mitochondria]
   Genes: CYP4V2

7. (No1) (HMR_7935No1)
   cholesterol [mitochondria] + H+ [mitochondria] + NADPH [mitochondria] + 2 O2 [mitochondria] + 0.00066613 prot_P05108 [extracellular] => 2 H2O [mitochondria] + isocaproic-aldehyde [mitochondria] + NADP+ [mitochondria] + pregnenolone [mitochondria]
   Genes: CYP11A1

8. (No1) (HMR_1644No1)
   3alpha,7alpha,12alpha-trihydroxy-5beta-cholest-24-enoyl-CoA [mitochondria] + H2O [mitochondria] + 3.858e-09 prot_Q08426 [extracellular] + 3.858e-09 prot_P09110 [extracellular] + 3.858e-09 prot_P51659 [extracellular] => (24R,25R)3alpha,7alpha,12alpha,24-tetrahydroxy-5beta-cholestanoyl-CoA [mitochondria]
   Genes: ACAA1 and EHHADH and HSD17B4

9. (No1) (HMR_1651No1)
   (24R,25R)3alpha,7alpha,12alpha,24-tetrahydroxy-5beta-cholestanoyl-CoA [mitochondria] + NAD+ [mitochondria] + 1.5288e-07 prot_P40939 [extracellular] + 1.5288e-07 prot_Q16836 [extracellular] + 1.5288e-07 prot_Q99714 [extracellular] => 3alpha,7alpha,12alpha-trihydroxy-5beta-24-oxocholestanoyl-CoA [mitochondria] + H+ [mitochondria] + NADH [mitochondria]
   Genes: HSD17B10 and HADHA and HADH

10. (reversible) (No1) (HMR_1651_REVNo1)
   3alpha,7alpha,12alpha-trihydroxy-5beta-24-oxocholestanoyl-CoA [mitochondria] + H+ [mitochondria] + NADH [mitochondria] + 5.4466e-07 prot_P40939 [extracellular] + 5.4466e-07 prot_Q16836 [extracellular] + 5.4466e-07 prot_Q99714 [extracellular] => (24R,25R)3alpha,7alpha,12alpha,24-tetrahydroxy-5beta-cholestanoyl-CoA [mitochondria] + NAD+ [mitochondria]
   Genes: HSD17B10 and HADHA and HADH

11. (No1) (HMR_7945No1)
   estrone 3-sulfate [endoplasmic reticulum] + H2O [endoplasmic reticulum] + 4.2867e-05 prot_P08842 [extracellular] => estrone [endoplasmic reticulum] + H+ [endoplasmic reticulum] + sulfate [endoplasmic reticulum]
   Genes: STS

12. (arm) (arm_HMR_7962)
   estrone + UDP-glucuronate => pmet_HMR_7962  (endoplasmic reticulum)
   Genes: UGT1A1 or ENSG00000242366

13. (No1) (HMR_7962No1)
   1.9399e-07 prot_P22309 [extracellular] + pmet_HMR_7962 [endoplasmic reticulum] => estrone-glucuronide [endoplasmic reticulum] + UDP [endoplasmic reticulum]
   Genes: UGT1A1

14. (No2) (HMR_7962No2)
   1.9399e-07 prot_Q9HAW9 [extracellular] + pmet_HMR_7962 [endoplasmic reticulum] => estrone-glucuronide [endoplasmic reticulum] + UDP [endoplasmic reticulum]
   Genes: ENSG00000242366

15. (arm) (arm_HMR_7968)
   estrone + H+ + NADH => pmet_HMR_7968  (endoplasmic reticulum)
   Genes: HSD17B6 or HSD17B1 or HSD17B7 or HSD17B12 or HSD17B11 or HSD17B8

16. (No1) (HMR_7968No1)
   4.7893e-05 prot_O14756 [extracellular] + pmet_HMR_7968 [endoplasmic reticulum] => estradiol-17beta [endoplasmic reticulum] + NAD+ [endoplasmic reticulum]
   Genes: HSD17B6

17. ESTRr
   estradiol-17beta + H+ + NADPH + O2 => estriol + H2O + NADP+  (endoplasmic reticulum)

18. (arm) (arm_HMR_7984)
   estriol + UDP-glucuronate => pmet_HMR_7984  (endoplasmic reticulum)
   Genes: UGT1A1 or ENSG00000242366

19. (No1) (HMR_7984No1)
   1.9399e-07 prot_P22309 [extracellular] + pmet_HMR_7984 [endoplasmic reticulum] => 16-glucuronide-estriol [endoplasmic reticulum] + UDP [endoplasmic reticulum]
   Genes: UGT1A1

20. (No2) (HMR_7984No2)
   1.9399e-07 prot_Q9HAW9 [extracellular] + pmet_HMR_7984 [endoplasmic reticulum] => 16-glucuronide-estriol [endoplasmic reticulum] + UDP [endoplasmic reticulum]
   Genes: ENSG00000242366

21. (arm) (arm_HMR_7648)
   estradiol-17beta + UDP-glucuronate => pmet_HMR_7648  (endoplasmic reticulum)
   Genes: UGT1A6 or UGT1A1 or ENSG00000242366

22. (No1) (HMR_7648No1)
   1.9399e-07 prot_P19224 [extracellular] + pmet_HMR_7648 [endoplasmic reticulum] => estradiol-17beta 3-glucuronide [endoplasmic reticulum] + UDP [endoplasmic reticulum]
   Genes: UGT1A6

23. (No2) (HMR_7648No2)
   1.9399e-07 prot_P22309 [extracellular] + pmet_HMR_7648 [endoplasmic reticulum] => estradiol-17beta 3-glucuronide [endoplasmic reticulum] + UDP [endoplasmic reticulum]
   Genes: UGT1A1

24. (No3) (HMR_7648No3)
   1.9399e-07 prot_Q9HAW9 [extracellular] + pmet_HMR_7648 [endoplasmic reticulum] => estradiol-17beta 3-glucuronide [endoplasmic reticulum] + UDP [endoplasmic reticulum]
   Genes: ENSG00000242366

25. (No2) (HMR_7968No2)
   pmet_HMR_7968 [endoplasmic reticulum] + 4.7893e-05 prot_P14061 [extracellular] => estradiol-17beta [endoplasmic reticulum] + NAD+ [endoplasmic reticulum]
   Genes: HSD17B1

26. (No3) (HMR_7968No3)
   pmet_HMR_7968 [endoplasmic reticulum] + 4.7893e-05 prot_P56937 [extracellular] => estradiol-17beta [endoplasmic reticulum] + NAD+ [endoplasmic reticulum]
   Genes: HSD17B7

27. (No4) (HMR_7968No4)
   5.4466e-07 prot_Q53GQ0 [extracellular] + pmet_HMR_7968 [endoplasmic reticulum] => estradiol-17beta [endoplasmic reticulum] + NAD+ [endoplasmic reticulum]
   Genes: HSD17B12

28. (No5) (HMR_7968No5)
   4.7893e-05 prot_Q8NBQ5 [extracellular] + pmet_HMR_7968 [endoplasmic reticulum] => estradiol-17beta [endoplasmic reticulum] + NAD+ [endoplasmic reticulum]
   Genes: HSD17B11

29. (No6) (HMR_7968No6)
   5.4466e-07 prot_Q92506 [extracellular] + pmet_HMR_7968 [endoplasmic reticulum] => estradiol-17beta [endoplasmic reticulum] + NAD+ [endoplasmic reticulum]
   Genes: HSD17B8

30. (arm) (arm_HMR_2041)
   estrone [endoplasmic reticulum] + H+ [cytosol] + NADPH [endoplasmic reticulum] => pmet_HMR_2041 [endoplasmic reticulum]
   Genes: HSD17B6 or HSD17B1 or HSD17B7 or HSD17B12 or HSD17B11 or HSD17B8

31. (No1) (HMR_2041No1)
   4.7893e-05 prot_O14756 [extracellular] + pmet_HMR_2041 [endoplasmic reticulum] => estradiol-17beta [endoplasmic reticulum] + NADP+ [endoplasmic reticulum]
   Genes: HSD17B6

32. (No2) (HMR_2041No2)
   4.7893e-05 prot_P14061 [extracellular] + pmet_HMR_2041 [endoplasmic reticulum] => estradiol-17beta [endoplasmic reticulum] + NADP+ [endoplasmic reticulum]
   Genes: HSD17B1

33. (No3) (HMR_2041No3)
   4.7893e-05 prot_P56937 [extracellular] + pmet_HMR_2041 [endoplasmic reticulum] => estradiol-17beta [endoplasmic reticulum] + NADP+ [endoplasmic reticulum]
   Genes: HSD17B7

34. (No4) (HMR_2041No4)
   1.5518e-06 prot_Q53GQ0 [extracellular] + pmet_HMR_2041 [endoplasmic reticulum] => estradiol-17beta [endoplasmic reticulum] + NADP+ [endoplasmic reticulum]
   Genes: HSD17B12

35. (No5) (HMR_2041No5)
   4.7893e-05 prot_Q8NBQ5 [extracellular] + pmet_HMR_2041 [endoplasmic reticulum] => estradiol-17beta [endoplasmic reticulum] + NADP+ [endoplasmic reticulum]
   Genes: HSD17B11

36. (No6) (HMR_2041No6)
   1.5518e-06 prot_Q92506 [extracellular] + pmet_HMR_2041 [endoplasmic reticulum] => estradiol-17beta [endoplasmic reticulum] + NADP+ [endoplasmic reticulum]
   Genes: HSD17B8

37. Testicular 17-Beta-Hydroxysteroid Dehydrogenase (No1) (HSD17B7rNo1)
   estrone [endoplasmic reticulum] + H+ [endoplasmic reticulum] + NADPH [endoplasmic reticulum] + 4.7893e-05 prot_P56937 [extracellular] => estradiol-17beta [endoplasmic reticulum] + NADP+ [endoplasmic reticulum]
   Genes: HSD17B7

38. (No1) (HMR_7950No1)
   cholesterol-sulfate [endoplasmic reticulum] + H2O [endoplasmic reticulum] + 4.2867e-05 prot_P08842 [extracellular] => cholesterol [endoplasmic reticulum] + H+ [endoplasmic reticulum] + sulfate [endoplasmic reticulum]
   Genes: STS

39. (No1) (HMR_7952No1)
   dehydroepiandrosterone sulfate [endoplasmic reticulum] + H2O [endoplasmic reticulum] + 4.2867e-05 prot_P08842 [extracellular] => dehydroepiandrosterone [endoplasmic reticulum] + H+ [endoplasmic reticulum] + sulfate [endoplasmic reticulum]
   Genes: STS

40. (No1) (HMR_7954No1)
   dehydroepiandrosterone [endoplasmic reticulum] + NAD+ [endoplasmic reticulum] + 5.6805e-08 prot_P14060 [extracellular] => 4-androstene-3,17-dione [endoplasmic reticulum] + H+ [endoplasmic reticulum] + NADH [endoplasmic reticulum]
   Genes: HSD3B1

41. (arm) (arm_HMR_7940)
   4-androstene-3,17-dione + NADPH + 2 O2 => pmet_HMR_7940  (endoplasmic reticulum)
   Genes: CYP1B1 or CYP2U1 or CYP2S1 or CYP4F11 or CYP3A7-CYP3A51P

42. (No1) (HMR_7940No1)
   2.1786e-05 prot_Q16678 [extracellular] + pmet_HMR_7940 [endoplasmic reticulum] => estrone [endoplasmic reticulum] + formate [endoplasmic reticulum] + 2 H2O [endoplasmic reticulum] + NADP+ [endoplasmic reticulum]
   Genes: CYP1B1

43. (No2) (HMR_7940No2)
   2.1786e-05 prot_Q7Z449 [extracellular] + pmet_HMR_7940 [endoplasmic reticulum] => estrone [endoplasmic reticulum] + formate [endoplasmic reticulum] + 2 H2O [endoplasmic reticulum] + NADP+ [endoplasmic reticulum]
   Genes: CYP2U1

44. (No3) (HMR_7940No3)
   2.1786e-05 prot_Q96SQ9 [extracellular] + pmet_HMR_7940 [endoplasmic reticulum] => estrone [endoplasmic reticulum] + formate [endoplasmic reticulum] + 2 H2O [endoplasmic reticulum] + NADP+ [endoplasmic reticulum]
   Genes: CYP2S1

45. (No4) (HMR_7940No4)
   0.0006065 prot_Q9HBI6 [extracellular] + pmet_HMR_7940 [endoplasmic reticulum] => estrone [endoplasmic reticulum] + formate [endoplasmic reticulum] + 2 H2O [endoplasmic reticulum] + NADP+ [endoplasmic reticulum]
   Genes: CYP4F11

46. (arm) (arm_HMR_7955)
   4-androstene-3,17-dione + H+ + NADH => pmet_HMR_7955  (endoplasmic reticulum)
   Genes: HSD17B6 or HSD17B8

47. (No1) (HMR_7955No1)
   pmet_HMR_7955 [endoplasmic reticulum] + 0.0004067 prot_O14756 [extracellular] => NAD+ [endoplasmic reticulum] + testosterone [endoplasmic reticulum]
   Genes: HSD17B6

48. (arm) (arm_HMR_7941)
   NADPH + 2 O2 + testosterone => pmet_HMR_7941  (endoplasmic reticulum)
   Genes: CYP1B1 or CYP2U1 or CYP2S1 or CYP4F11 or CYP3A7-CYP3A51P

49. (No1) (HMR_7941No1)
   2.1786e-05 prot_Q16678 [extracellular] + pmet_HMR_7941 [endoplasmic reticulum] => estradiol-17beta [endoplasmic reticulum] + formate [endoplasmic reticulum] + 2 H2O [endoplasmic reticulum] + NADP+ [endoplasmic reticulum]
   Genes: CYP1B1

50. (No2) (HMR_7941No2)
   2.1786e-05 prot_Q7Z449 [extracellular] + pmet_HMR_7941 [endoplasmic reticulum] => estradiol-17beta [endoplasmic reticulum] + formate [endoplasmic reticulum] + 2 H2O [endoplasmic reticulum] + NADP+ [endoplasmic reticulum]
   Genes: CYP2U1

51. (No3) (HMR_7941No3)
   2.1786e-05 prot_Q96SQ9 [extracellular] + pmet_HMR_7941 [endoplasmic reticulum] => estradiol-17beta [endoplasmic reticulum] + formate [endoplasmic reticulum] + 2 H2O [endoplasmic reticulum] + NADP+ [endoplasmic reticulum]
   Genes: CYP2S1

52. (No4) (HMR_7941No4)
   0.0006065 prot_Q9HBI6 [extracellular] + pmet_HMR_7941 [endoplasmic reticulum] => estradiol-17beta [endoplasmic reticulum] + formate [endoplasmic reticulum] + 2 H2O [endoplasmic reticulum] + NADP+ [endoplasmic reticulum]
   Genes: CYP4F11

53. (arm) (arm_HMR_7957)
   H+ + NADPH + O2 + testosterone => pmet_HMR_7957  (endoplasmic reticulum)
   Genes: CYP1B1 or CYP2U1 or CYP2S1 or CYP4F11 or CYP3A7-CYP3A51P

54. (No1) (HMR_7957No1)
   2.1786e-05 prot_Q16678 [extracellular] + pmet_HMR_7957 [endoplasmic reticulum] => 19-hydroxytestosterone [endoplasmic reticulum] + H2O [endoplasmic reticulum] + NADP+ [endoplasmic reticulum]
   Genes: CYP1B1

55. (No2) (HMR_7957No2)
   2.1786e-05 prot_Q7Z449 [extracellular] + pmet_HMR_7957 [endoplasmic reticulum] => 19-hydroxytestosterone [endoplasmic reticulum] + H2O [endoplasmic reticulum] + NADP+ [endoplasmic reticulum]
   Genes: CYP2U1

56. (No3) (HMR_7957No3)
   2.1786e-05 prot_Q96SQ9 [extracellular] + pmet_HMR_7957 [endoplasmic reticulum] => 19-hydroxytestosterone [endoplasmic reticulum] + H2O [endoplasmic reticulum] + NADP+ [endoplasmic reticulum]
   Genes: CYP2S1

57. (No4) (HMR_7957No4)
   0.0006065 prot_Q9HBI6 [extracellular] + pmet_HMR_7957 [endoplasmic reticulum] => 19-hydroxytestosterone [endoplasmic reticulum] + H2O [endoplasmic reticulum] + NADP+ [endoplasmic reticulum]
   Genes: CYP4F11

58. (arm) (arm_HMR_7959)
   testosterone + UDP-glucuronate => pmet_HMR_7959  (endoplasmic reticulum)
   Genes: UGT1A1 or ENSG00000242366

59. (No1) (HMR_7959No1)
   1.9399e-07 prot_P22309 [extracellular] + pmet_HMR_7959 [endoplasmic reticulum] => testosterone glucuronide [endoplasmic reticulum] + UDP [endoplasmic reticulum]
   Genes: UGT1A1

60. (No2) (HMR_7959No2)
   1.9399e-07 prot_Q9HAW9 [extracellular] + pmet_HMR_7959 [endoplasmic reticulum] => testosterone glucuronide [endoplasmic reticulum] + UDP [endoplasmic reticulum]
   Genes: ENSG00000242366

61. (No2) (HMR_7955No2)
   0.0004067 prot_Q92506 [extracellular] + pmet_HMR_7955 [endoplasmic reticulum] => NAD+ [endoplasmic reticulum] + testosterone [endoplasmic reticulum]
   Genes: HSD17B8

62. (No1) (HMR_7970No1)
   androsterone [endoplasmic reticulum] + H+ [endoplasmic reticulum] + NADPH [endoplasmic reticulum] + 1.5 O2 [endoplasmic reticulum] + 0.0001634 prot_P56937 [extracellular] => 16alpha-hydroxydehydroepiandrosterone [endoplasmic reticulum] + 2 H2O [endoplasmic reticulum] + NADP+ [endoplasmic reticulum]
   Genes: HSD17B7

63. Estrogen Sulfotransferase (arm) (arm_ESTSULT)
   estrone + PAPS => pmet_ESTSULT  (cytosol)
   Genes: SULT1A1 or SULT1A3

64. Estrogen Sulfotransferase (No1) (ESTSULTNo1)
   0.0022401 prot_P50225 [extracellular] + pmet_ESTSULT [cytosol] => estrone 3-sulfate [cytosol] + H+ [cytosol] + PAP [cytosol]
   Genes: SULT1A1

65. Estrogen Sulfotransferase (No2) (ESTSULTNo2)
   0.0022401 prot_P0DMM9 [extracellular] + pmet_ESTSULT [cytosol] => estrone 3-sulfate [cytosol] + H+ [cytosol] + PAP [cytosol]
   Genes: SULT1A3

66. HMR_1924
   cholesterol + STAR => cholesterol-STAR  (cytosol)
   Genes: STARD7 or STARD8 or STARD13 or STARD9 or STARD4 or STARD5 or STARD10

67. (No1) (HMR_1920No1)
   cholesterol-sulfate [cytosol] + H2O [cytosol] + 4.2867e-05 prot_P08842 [extracellular] => cholesterol [cytosol] + H+ [cytosol] + sulfate [cytosol]
   Genes: STS

68. Steroid Sulfotransferase (No1) (CHSTEROLSULTNo1)
   cholesterol [cytosol] + PAPS [cytosol] + 0.0022401 prot_P0DMM9 [extracellular] => cholesterol-sulfate [cytosol] + H+ [cytosol] + PAP [cytosol]
   Genes: SULT1A3

69. (arm) (arm_HMR_2002)
   5alpha-pregnane-3,20-dione + NADP+ => pmet_HMR_2002  (cytosol)
   Genes: SRD5A3 or SRD5A1 or SRD5A2

70. (No1) (HMR_2002No1)
   pmet_HMR_2002 [cytosol] + 5.6632e-07 prot_Q9H8P0 [extracellular] => H+ [cytosol] + NADPH [cytosol] + progesterone [cytosol]
   Genes: SRD5A3

71. (No1) (HMR_7976No1)
   H+ [cytosol] + NADPH [cytosol] + progesterone [cytosol] + 0.00016835 prot_Q04828 [extracellular] => 20alpha-hydroxy-4-pregnen-3-one [cytosol] + NADP+ [cytosol]
   Genes: AKR1C1

72. (reversible) (arm) (arm_HMR_2002_REV)
   H+ + NADPH + progesterone => pmet_HMR_2002_REV  (cytosol)
   Genes: SRD5A3 or SRD5A1 or SRD5A2

73. (reversible) (No1) (HMR_2002_REVNo1)
   5.6632e-07 prot_Q9H8P0 [extracellular] + pmet_HMR_2002_REV [cytosol] => 5alpha-pregnane-3,20-dione [cytosol] + NADP+ [cytosol]
   Genes: SRD5A3

74. (reversible) (arm) (arm_HMR_2003_REV)
   5alpha-pregnane-3,20-dione + H+ + NADPH => pmet_HMR_2003_REV  (cytosol)
   Genes: AKR1C2 or AKR1C1 or AKR1C3

75. (reversible) (No1) (HMR_2003_REVNo1)
   0.0036075 prot_P52895 [extracellular] + pmet_HMR_2003_REV [cytosol] => 3alpha-hydroxy-5alpha-pregnan-20-one [cytosol] + NADP+ [cytosol]
   Genes: AKR1C2

76. (arm) (arm_HMR_2003)
   3alpha-hydroxy-5alpha-pregnan-20-one + NADP+ => pmet_HMR_2003  (cytosol)
   Genes: AKR1C2 or AKR1C1 or AKR1C3

77. (No1) (HMR_2003No1)
   pmet_HMR_2003 [cytosol] + 1.1067e-06 prot_P52895 [extracellular] => 5alpha-pregnane-3,20-dione [cytosol] + H+ [cytosol] + NADPH [cytosol]
   Genes: AKR1C2

78. (No2) (HMR_2003No2)
   0.00018275 prot_Q04828 [extracellular] + pmet_HMR_2003 [cytosol] => 5alpha-pregnane-3,20-dione [cytosol] + H+ [cytosol] + NADPH [cytosol]
   Genes: AKR1C1

79. (No3) (HMR_2003No3)
   pmet_HMR_2003 [cytosol] + 1.1067e-06 prot_P42330 [extracellular] => 5alpha-pregnane-3,20-dione [cytosol] + H+ [cytosol] + NADPH [cytosol]
   Genes: AKR1C3

80. (reversible) (No2) (HMR_2003_REVNo2)
   0.00019425 prot_Q04828 [extracellular] + pmet_HMR_2003_REV [cytosol] => 3alpha-hydroxy-5alpha-pregnan-20-one [cytosol] + NADP+ [cytosol]
   Genes: AKR1C1

81. (reversible) (No3) (HMR_2003_REVNo3)
   0.0036075 prot_P42330 [extracellular] + pmet_HMR_2003_REV [cytosol] => 3alpha-hydroxy-5alpha-pregnan-20-one [cytosol] + NADP+ [cytosol]
   Genes: AKR1C3

82. (reversible) (No2) (HMR_2002_REVNo2)
   5.6632e-07 prot_P18405 [extracellular] + pmet_HMR_2002_REV [cytosol] => 5alpha-pregnane-3,20-dione [cytosol] + NADP+ [cytosol]
   Genes: SRD5A1

83. (reversible) (No3) (HMR_2002_REVNo3)
   5.6632e-07 prot_P31213 [extracellular] + pmet_HMR_2002_REV [cytosol] => 5alpha-pregnane-3,20-dione [cytosol] + NADP+ [cytosol]
   Genes: SRD5A2

84. (No2) (HMR_2002No2)
   pmet_HMR_2002 [cytosol] + 5.6632e-07 prot_P18405 [extracellular] => H+ [cytosol] + NADPH [cytosol] + progesterone [cytosol]
   Genes: SRD5A1

85. (No3) (HMR_2002No3)
   pmet_HMR_2002 [cytosol] + 5.6632e-07 prot_P31213 [extracellular] => H+ [cytosol] + NADPH [cytosol] + progesterone [cytosol]
   Genes: SRD5A2

86. (arm) (arm_HMR_4766)
   bilirubin + 2 UDP-glucuronate => pmet_HMR_4766  (endoplasmic reticulum)
   Genes: UGT1A6 or UGT1A1 or ENSG00000242366

87. (No1) (HMR_4766No1)
   1.9399e-07 prot_P19224 [extracellular] + pmet_HMR_4766 [endoplasmic reticulum] => bilirubin-bisglucuronoside [endoplasmic reticulum] + 2 UDP [endoplasmic reticulum]
   Genes: UGT1A6

88. (No2) (HMR_4766No2)
   1.9399e-07 prot_P22309 [extracellular] + pmet_HMR_4766 [endoplasmic reticulum] => bilirubin-bisglucuronoside [endoplasmic reticulum] + 2 UDP [endoplasmic reticulum]
   Genes: UGT1A1

89. (No3) (HMR_4766No3)
   1.9399e-07 prot_Q9HAW9 [extracellular] + pmet_HMR_4766 [endoplasmic reticulum] => bilirubin-bisglucuronoside [endoplasmic reticulum] + 2 UDP [endoplasmic reticulum]
   Genes: ENSG00000242366

90. (No1) (HMR_7942No1)
   cortisone [endoplasmic reticulum] + H+ [endoplasmic reticulum] + NADPH [endoplasmic reticulum] + 0.00069444 prot_P28845 [extracellular] => cortisol [endoplasmic reticulum] + NADP+ [endoplasmic reticulum]
   Genes: HSD11B1

91. (reversible) (No1) (HMR_7942_REVNo1)
   cortisol [endoplasmic reticulum] + NADP+ [endoplasmic reticulum] + 0.001462 prot_P28845 [extracellular] => cortisone [endoplasmic reticulum] + H+ [endoplasmic reticulum] + NADPH [endoplasmic reticulum]
   Genes: HSD11B1

92. (arm) (arm_HMR_7965)
   androsterone + UDP-glucuronate => pmet_HMR_7965  (endoplasmic reticulum)
   Genes: UGT1A1 or ENSG00000242366

93. (No1) (HMR_7965No1)
   1.9399e-07 prot_P22309 [extracellular] + pmet_HMR_7965 [endoplasmic reticulum] => androsterone-glucuronide [endoplasmic reticulum] + UDP [endoplasmic reticulum]
   Genes: UGT1A1

94. (No2) (HMR_7965No2)
   1.9399e-07 prot_Q9HAW9 [extracellular] + pmet_HMR_7965 [endoplasmic reticulum] => androsterone-glucuronide [endoplasmic reticulum] + UDP [endoplasmic reticulum]
   Genes: ENSG00000242366

95. (arm) (arm_HMR_7980)
   etiocholanolone + UDP-glucuronate => pmet_HMR_7980  (endoplasmic reticulum)
   Genes: UGT1A1 or ENSG00000242366

96. (No1) (HMR_7980No1)
   1.9399e-07 prot_P22309 [extracellular] + pmet_HMR_7980 [endoplasmic reticulum] => etiocholan-3alpha-ol-17-one 3-glucuronide [endoplasmic reticulum] + UDP [endoplasmic reticulum]
   Genes: UGT1A1

97. (No2) (HMR_7980No2)
   1.9399e-07 prot_Q9HAW9 [extracellular] + pmet_HMR_7980 [endoplasmic reticulum] => etiocholan-3alpha-ol-17-one 3-glucuronide [endoplasmic reticulum] + UDP [endoplasmic reticulum]
   Genes: ENSG00000242366

98. (arm) (arm_HMR_7987)
   5-alpha-dihydrotestosterone + UDP-glucuronate => pmet_HMR_7987  (endoplasmic reticulum)
   Genes: UGT1A1 or ENSG00000242366

99. (No1) (HMR_7987No1)
   1.9399e-07 prot_P22309 [extracellular] + pmet_HMR_7987 [endoplasmic reticulum] => 5alpha-dihydrotestosterone-glucuronide [endoplasmic reticulum] + UDP [endoplasmic reticulum]
   Genes: UGT1A1

100. (No2) (HMR_7987No2)
   1.9399e-07 prot_Q9HAW9 [extracellular] + pmet_HMR_7987 [endoplasmic reticulum] => 5alpha-dihydrotestosterone-glucuronide [endoplasmic reticulum] + UDP [endoplasmic reticulum]
   Genes: ENSG00000242366

101. UDP-Glucuronosyltransferase 1-10 Precursor, Microsomal (No1) (UGT1A10rNo1)
   bilirubin [endoplasmic reticulum] + UDP-glucuronate [endoplasmic reticulum] + 1.9399e-07 prot_Q9HAW9 [extracellular] => bilirubin-monoglucuronoside [endoplasmic reticulum] + UDP [endoplasmic reticulum]
   Genes: ENSG00000242366

102. UDP-Glucuronosyltransferase 1-10 Precursor, Microsomal (reversible) (No1) (UGT1A10r_REVNo1)
   bilirubin-monoglucuronoside [endoplasmic reticulum] + UDP [endoplasmic reticulum] + 1.9399e-07 prot_Q9HAW9 [extracellular] => bilirubin [endoplasmic reticulum] + UDP-glucuronate [endoplasmic reticulum]
   Genes: ENSG00000242366